# Ribosome - Exiguobacterium sp. MH3
KEGG pathway exm03010
Organism: Exiguobacterium sp. MH3 (Prokaryotes > Bacteria > Bacilli > Exiguobacterium)
Derived from the reference map by orthology, which does not show that the pathway is active here.
Class: Genetic Information Processing > Translation

Genes
  U719_10250: 30S ribosomal protein S1 [K02945]
  U719_10485: 30S ribosomal protein S2 [K02967]
  U719_00515: 30S ribosomal protein S3 [K02982]
  U719_12365: 30S ribosomal protein S4 [K02986]
  U719_00570: 30S ribosomal protein S5 [K02988]
  U719_16480: 30S ribosomal protein S6 [K02990]
  U719_00465: 30S ribosomal protein S7 [K02992]
  U719_00555: 30S ribosomal protein S8 [K02994]
  U719_00655: 30S ribosomal protein S9 [K02996]
  U719_00615: 30S ribosomal protein S11 [K02948]
  U719_00460: 30S ribosomal protein S12 [K02950]
  U719_00610: 30S ribosomal protein S13 [K02952]
  U719_00550: 30S ribosomal protein S14 [K02954]
  U719_10395: 30S ribosomal protein S15 [K02956]
  rpsP (U719_10730): 30S ribosomal protein S16 [K02959]
  U719_00530: 30S ribosomal protein S17 [K02961]
  U719_16470: 30S ribosomal protein S18 [K02963]
  U719_00505: 30S ribosomal protein S19 [K02965]
  U719_04090: 30S ribosomal protein S20 [K02968]
  U719_04285: 30S ribosomal protein S21 [K02970]
  U719_00425: 50S ribosomal protein L1 [K02863]
  rplB (U719_00500): 50S ribosomal protein L2 [K02886]
  U719_00485: 50S ribosomal protein L3 [K02906]
  U719_00490: 50S ribosomal protein L4 [K02926]
  U719_00545: 50S ribosomal protein L5 [K02931]
  U719_00560: 50S ribosomal protein L6 [K02933]
  rplL (U719_00435): 50S ribosomal protein L7/L12 [K02935]
  U719_16460: 50S ribosomal protein L9 [K02939]
  U719_00430: 50S ribosomal protein L10 [K02864]
  U719_00420: 50S ribosomal protein L11 [K02867]
  U719_00650: 50S ribosomal protein L13 [K02871]
  U719_00535: 50S ribosomal protein L14 [K02874]
  U719_00580: 50S ribosomal protein L15 [K02876]
  U719_00520: 50S ribosomal protein L16 [K02878]
  U719_00625: 50S ribosomal protein L17 [K02879]
  U719_00565: 50S ribosomal protein L18 [K02881]
  rplS (U719_10715): 50S ribosomal protein L19 [K02884]
  U719_12140: 50S ribosomal protein L20 [K02887]
  U719_11775: 50S ribosomal protein L21 [K02888]
  U719_00510: 50S ribosomal protein L22 [K02890]
  U719_00495: 50S ribosomal protein L23 [K02892]
  U719_00540: 50S ribosomal protein L24 [K02895]
  U719_08660: 50S ribosomal protein L25 [K02897]
  U719_11765: 50S ribosomal protein L27 [K02899]
  U719_10815: 50S ribosomal protein L28 [K02902]
  U719_00525: 50S ribosomal protein L29 [K02904]
  U719_00575: 50S ribosomal protein L30 [K02907]
  rpmE2 (U719_14865): 50S ribosomal protein L31 [K02909]
  rpmF (U719_11090): 50S ribosomal protein L32 [K02911]
  U719_04545: 50S ribosomal protein L33 [K02913]
  U719_00405: 50S ribosomal protein L33 [K02913]
  U719_16540: 50S ribosomal protein L34 [K02914]
  rpmI (U719_12145): 50S ribosomal protein L35 [K02916]
  rpmJ (U719_00605): 50S ribosomal protein L36 [K02919]
  U719_00455: 50S ribosomal protein L7 [K07590]
  U719_00680: 16S ribosomal RNA [K01977]
  U719_03445: 16S ribosomal RNA [K01977]
  U719_00010: 16S ribosomal RNA [K01977]
  U719_00250: 16S ribosomal RNA [K01977]
  U719_16580: 16S ribosomal RNA [K01977]
  U719_02330: 16S ribosomal RNA [K01977]
  U719_16680: 16S ribosomal RNA [K01977]
  U719_00295: 16S ribosomal RNA [K01977]
  U719_15255: 16S ribosomal RNA [K01977]
  U719_00015: 23S ribosomal RNA [K01980]
  U719_00300: 23S ribosomal RNA [K01980]
  U719_00255: 23S ribosomal RNA [K01980]
  U719_00685: 23S ribosomal RNA [K01980]
  U719_02335: 23S ribosomal RNA [K01980]
  U719_03450: 23S ribosomal RNA [K01980]
  U719_15250: 23S ribosomal RNA [K01980]
  U719_16585: 23S ribosomal RNA [K01980]
  U719_16685: 23S ribosomal RNA [K01980]
  U719_00260: 5S ribosomal RNA [K01985]
  U719_03455: 5S ribosomal RNA [K01985]
  U719_00020: 5S ribosomal RNA [K01985]
  U719_15245: 5S ribosomal RNA [K01985]
  U719_02340: 5S ribosomal RNA [K01985]
  U719_00690: 5S ribosomal RNA [K01985]
  U719_16690: 5S ribosomal RNA [K01985]
  U719_16590: 5S ribosomal RNA [K01985]
  U719_00305: 5S ribosomal RNA [K01985]
